Cardiolipin Biosynthesis CL(a-13:0/i-19:0/i-18:0/i-15:0)[rac] (SMP0468359)

Organism: Homo sapiens
Category: Metabolite Pathway / Metabolic

Summary
Cardiolipin (CL) is an important component of the inner mitochondrial membrane where it constitutes about 20% of the total lipid composition. It is essential for the optimal function of numerous enzymes that are involved in mitochondrial energy metabolism (Wikipedia). Cardiolipin biosynthesis occurs mainly in the mitochondria, but there also exists an alternative synthesis route for CDP-diacylglycerol that takes place in the endoplasmic reticulum. This second route may supplement this pathway. All membrane-localized enzymes are coloured dark green in the image. First, dihydroxyacetone phosphate (or glycerone phosphate) from glycolysis is used by the cytosolic enzyme glycerol-3-phosphate dehydrogenase [NAD(+)] to synthesize sn-glycerol 3-phosphate. Second, the mitochondrial outer membrane enzyme glycerol-3-phosphate acyltransferase esterifies an acyl-group to the sn-1 position of sn-glycerol 3-phosphate to form 1-acyl-sn-glycerol 3-phosphate (lysophosphatidic acid or LPA). Third, the enzyme 1-acyl-sn-glycerol-3-phosphate acyltransferase converts LPA into phosphatidic acid (PA or 1,2-diacyl-sn-glycerol 3-phosphate) by esterifying an acyl-group to the sn-2 position of the glycerol backbone. PA is then transferred to the inner mitochondrial membrane to continue cardiolipin synthesis. Fourth, magnesium-dependent phosphatidate cytidylyltransferase catalyzes the conversion of PA into CDP-diacylglycerol. Fifth, CDP-diacylglycerol--glycerol-3-phosphate 3-phosphatidyltransferase synthesizes phosphatidylglycerophosphate (PGP). Sixth, phosphatidylglycerophosphatase and protein-tyrosine phosphatase dephosphorylates PGP to form phosphatidylglycerol (PG). Last, cardiolipin synthase catalyzes the synthesis of cardiolipin by transferring a phosphatidyl group from a second CDP-diacylglycerol to PG. It requires a divalent metal cation cofactor.

References
PMID 16678169, PMID 21173190, PMID 22409430, PMID 16460752, PMID 24549054, PMID 7772607, PMID 14702039, PMID 17974005